Pentose phosphate pathway in Acinetobacter sp RUH2624
Subsystem of AGORA2 Acinetobacter sp RUH2624, a genome-scale metabolic model of Acinetobacter sp RUH2624, version 2.01. It holds 15 reactions and 11 genes.

reaction | equation | compartment | EC | gene rule | PMID
Deoxyribokinase | ATP + 2-deoxy-D-ribose → 2-deoxy-D-ribose 5-phosphate(2-) + ADP + H+ | cytosol | 2.7.1.15 | HMPREF0014_RS12850 | -
Sedoheptulose 1,7-bisphosphate D-glyceraldehyde-3-phosphate-lyase | Sedoheptulose 1,7-bisphosphate ⇌ Dihydroxyacetone phosphate + D-Erythrose 4-phosphate | cytosol | 4.1.2.13 | HMPREF0014_RS10975 | -
Transaldolase | Glyceraldehyde 3-phosphate + Sedoheptulose 7-phosphate ⇌ D-Erythrose 4-phosphate + D-Fructose 6-phosphate | cytosol | 2.2.1.2 | HMPREF0014_RS14000 | -
Transketolase | D-Erythrose 4-phosphate + D-xylulose 5-phosphate(2-) ⇌ D-Fructose 6-phosphate + Glyceraldehyde 3-phosphate | cytosol | 2.2.1.1 | HMPREF0014_RS10845 | -
2-dehydro-3-deoxy-D-gluconate-6-phosphate | 2-Dehydro-3-deoxy-D-gluconate 6-phosphate ⇌ Glyceraldehyde 3-phosphate + Pyruvate | cytosol | 4.1.2.14 | HMPREF0014_RS22815 and HMPREF0014_RS22815 | -
Transketolase | alpha-D-Ribose 5-phosphate + D-xylulose 5-phosphate(2-) ⇌ Glyceraldehyde 3-phosphate + Sedoheptulose 7-phosphate | cytosol | 2.2.1.1 | HMPREF0014_RS10845 | -
Glucose dehydrogenase (ubiquinone-8 as acceptor), periplasmatic | D-glucose [periplasm] + H2O [periplasm] + Ubiquinone-8 [cytosol] → D-gluconate [periplasm] + H+ [periplasm] + Ubiquinol-8 [cytosol] | several | - | - | -
gluconokinase | ATP + D-gluconate → 6-Phospho-D-gluconate + ADP + H+ | cytosol | 2.7.1.12 | HMPREF0014_RS22810 | -
6-phosphogluconate dehydratase | 6-Phospho-D-gluconate → 2-Dehydro-3-deoxy-D-gluconate 6-phosphate + H2O | cytosol | 4.2.1.12 | HMPREF0014_RS22820 | -
Phosphopentomutase | alpha-D-Ribose 1-phosphate ⇌ alpha-D-Ribose 5-phosphate | cytosol | 5.4.2.-, 5.4.2.2, 5.4.2.7 | - | -
Phosphoribosylpyrophosphate Synthetase | ATP + alpha-D-Ribose 5-phosphate ⇌ AMP + H+ + 5-Phospho-alpha-D-ribose 1-diphosphate | cytosol | 2.7.6.1 | HMPREF0014_RS07220 or HMPREF0014_RS12235 | -
Ribose-5-Phosphate Isomerase | alpha-D-Ribose 5-phosphate ⇌ D-ribulose 5-phosphate(2-) | cytosol | 5.3.1.6 | HMPREF0014_RS12815 | -
Ribulose 5-Phosphate 3-Epimerase | D-ribulose 5-phosphate(2-) ⇌ D-xylulose 5-phosphate(2-) | cytosol | 5.1.3.1 | HMPREF0014_RS24895 | -
Ribokinase | ATP + D-ribose → ADP + H+ + alpha-D-Ribose 5-phosphate | cytosol | 2.7.1.15 | HMPREF0014_RS12850 | -
L-ribulokinase (L-ribulose) | ATP + L-Ribulose → ADP + H+ + L-Ribulose 5-phosphate | cytosol | 2.7.1.16 | - | -

Genes: HMPREF0014_RS12850, HMPREF0014_RS22815, HMPREF0014_RS22820, HMPREF0014_RS10975, HMPREF0014_RS22810, HMPREF0014_RS07220, HMPREF0014_RS12235, HMPREF0014_RS24895, HMPREF0014_RS12815, HMPREF0014_RS14000, HMPREF0014_RS10845